One subsystem of Fabibacter (bioasp/seed2lp), a genome-scale metabolic model of Roseivirga pacifica: 3 reactions and 2 genes.
The model file names no subsystems; reactions are grouped by the subsystem or pathway that their identifiers have in BiGG, VMH, KEGG or MetaCyc, so a group may be only a fragment of its pathway.

- 3 H+ + Malonyl-[acyl-carrier protein] + 2 NADPH + Octadecanoyl-ACP (n-C18:0ACP) → Acyl carrier protein + CO2 + H2O + 2 NADP+ + Eicosanoyl-ACP (n-C20:0) in the cytosol. Fatty acid biosynthesis (n-C20:0), no gene assigned.
- Acetyl-CoA + 23 H+ + 8 Malonyl-CoA + 16 NADPH → 8 CO2 + 9 CoA + 7 H2O + 16 NADP+ + Octadecanoate (n-C18:0) in the cytosol. B-ketoacyl synthetase (octadecanoate) (EC 2.3.1.41), encoded by BMW98_RS01875 and fabF.
- Acetyl-CoA + 19 H+ + 7 Malonyl-CoA + 13 NADPH → 7 CO2 + 8 CoA + 6 H2O + Hexadecenoate (n-C16:1) + 13 NADP+ in the cytosol. B-ketoacyl synthetase (n-C16:1), encoded by BMW98_RS01875 and fabF.

Subsystem: Fatty acid synthesis